One subsystem of K_pneumonieae_rBioNet (opencobra/cobratoolbox), a genome-scale metabolic model of Klebsiella pneumoniae subsp. pneumoniae MGH 78578: 240 reactions and 6 genes (part 2 of 2).

120. D-glycerate transport via diffusion (extracellular to periplasm)
   (R)-Glycerate [extracellular space] ⇌ (R)-Glycerate [periplasm]
   Genes: KPN_00282 or KPN_02636 or KPN_02430 or KPN_00956 or KPN_01445

121. glycolate transport via diffusion (extracellular to periplasm)
   Glycolate [extracellular space] ⇌ Glycolate [periplasm]
   Genes: KPN_00282 or KPN_02636 or KPN_02430 or KPN_00956 or KPN_01445

122. glycerol transport via diffusion (extracellular to periplasm)
   Glycerol [extracellular space] ⇌ Glycerol [periplasm]
   Genes: KPN_00282 or KPN_02636 or KPN_02430 or KPN_00956 or KPN_01445

123. Glycine transport via diffusion (extracellular to periplasm)
   Glycine [extracellular space] ⇌ Glycine [periplasm]
   Genes: KPN_00282 or KPN_02636 or KPN_02430 or KPN_00956 or KPN_01445

124. GMP transport via diffusion (extracellular to periplasm)
   GMP [extracellular space] ⇌ GMP [periplasm]
   Genes: KPN_00282 or KPN_02636 or KPN_02430 or KPN_00956 or KPN_01445

125. guanosine transport via diffusion (extracellular to periplasm)
   Guanosine [extracellular space] ⇌ Guanosine [periplasm]
   Genes: KPN_00282 or KPN_02636 or KPN_02430 or KPN_00956 or KPN_01445

126. glutathione (ox) transport via diffusion (extracellular to periplasm)
   Oxidized glutathione [extracellular space] ⇌ Oxidized glutathione [periplasm]
   Genes: KPN_00282 or KPN_02636 or KPN_02430 or KPN_00956 or KPN_01445

127. glutathione transport via diffusion (extracellular to periplasm)
   Reduced glutathione [extracellular space] ⇌ Reduced glutathione [periplasm]
   Genes: KPN_00282 or KPN_02636 or KPN_02430 or KPN_00956 or KPN_01445

128. GTP transport via diffusion (extracellular to periplasm)
   GTP [extracellular space] ⇌ GTP [periplasm]
   Genes: KPN_00282 or KPN_02636 or KPN_02430 or KPN_00956 or KPN_01445

129. hydrogen peroxide transport via diffusion (external)
   Hydrogen peroxide [extracellular space] ⇌ Hydrogen peroxide [periplasm]
   Genes: KPN_00282 or KPN_02636 or KPN_02430 or KPN_00956 or KPN_01445

130. h2s transport via diffusion (extracellular to periplasm)
   Hydrogen sulfide [extracellular space] ⇌ Hydrogen sulfide [periplasm]
   Genes: KPN_00282 or KPN_02636 or KPN_02430 or KPN_00956 or KPN_01445

131. hydrogen transport via diffusion (extracellular to periplasm)
   H2 [extracellular space] ⇌ H2 [periplasm]
   Genes: KPN_00282 or KPN_02636 or KPN_02430 or KPN_00956 or KPN_01445

132. 3-hydroxycinnamic acid transport via diffusion (extracellular to periplasm)
   3-hydroxycinnamic acid [extracellular space] ⇌ 3-hydroxycinnamic acid [periplasm]
   Genes: KPN_00282 or KPN_02636 or KPN_02430 or KPN_00956 or KPN_01445

133. mercury (Hg+2) transport via diffusion (extracellular to periplasm)
   Hg2+ [extracellular space] ⇌ Hg2+ [periplasm]
   Genes: KPN_00282 or KPN_02636 or KPN_02430 or KPN_00956 or KPN_01445

134. L-histidine transport via diffusion (extracellular to periplasm)
   L-Histidine [extracellular space] ⇌ L-Histidine [periplasm]
   Genes: KPN_00282 or KPN_02636 or KPN_02430 or KPN_00956 or KPN_01445

135. L-homoserine transport via diffusion (extracellular to periplasm)
   L-Homoserine [extracellular space] ⇌ L-Homoserine [periplasm]
   Genes: KPN_00282 or KPN_02636 or KPN_02430 or KPN_00956 or KPN_01445

136. 3-(3-hydroxyphenyl)propionate transport via diffusion (extracellular to periplasm)
   3-(3-hydroxy-phenyl)propionate [extracellular space] ⇌ 3-(3-hydroxy-phenyl)propionate [periplasm]
   Genes: KPN_00282 or KPN_02636 or KPN_02430 or KPN_00956 or KPN_01445

137. Hexanoate transport via diffusion (extracellular to periplasm)
   Hexanoate (n-C6:0) [extracellular space] → Hexanoate (n-C6:0) [periplasm]
   Genes: KPN_00282 or KPN_02636 or KPN_02430 or KPN_00956 or KPN_01445

138. Hypoxanthine transport via diffusion (extracellular to periplasm)
   Hypoxanthine [extracellular space] ⇌ Hypoxanthine [periplasm]
   Genes: KPN_00282 or KPN_02636 or KPN_02430 or KPN_00956 or KPN_01445

139. proton transport via diffusion (extracellular to periplasm)
   proton [extracellular space] ⇌ proton [periplasm]
   Genes: KPN_00282 or KPN_02636 or KPN_02430 or KPN_00956 or KPN_01445

140. L-idonate transport via diffusion (extracellular to periplasm)
   L-Idonate [extracellular space] ⇌ L-Idonate [periplasm]
   Genes: KPN_00282 or KPN_02636 or KPN_02430 or KPN_00956 or KPN_01445

141. L-isoleucine transport via diffusion (extracellular to periplasm)
   L-Isoleucine [extracellular space] ⇌ L-Isoleucine [periplasm]
   Genes: KPN_00282 or KPN_02636 or KPN_02430 or KPN_00956 or KPN_01445

142. IMP transport via diffusion (extracellular to periplasm)
   IMP [extracellular space] ⇌ IMP [periplasm]
   Genes: KPN_00282 or KPN_02636 or KPN_02430 or KPN_00956 or KPN_01445

143. Indole transport via diffusion (extracellular to periplasm)
   Indole [extracellular space] ⇌ Indole [periplasm]
   Genes: KPN_00282 or KPN_02636 or KPN_02430 or KPN_00956 or KPN_01445

144. inositol transport via diffusion (extracellular to periplasm)
   myo-Inositol [extracellular space] ⇌ myo-Inositol [periplasm]
   Genes: KPN_00282 or KPN_02636 or KPN_02430 or KPN_00956 or KPN_01445

145. isethionate transport via diffusion (extracellular to periplasm)
   Isethionic acid [extracellular space] ⇌ Isethionic acid [periplasm]
   Genes: KPN_00282 or KPN_02636 or KPN_02430 or KPN_00956 or KPN_01445

146. potassium transport via diffusion (extracellular to periplasm)
   potassium [extracellular space] ⇌ potassium [periplasm]
   Genes: KPN_00282 or KPN_02636 or KPN_02430 or KPN_00956 or KPN_01445

147. Lactose transport via diffusion (extracellular to periplasm)
   Lactose [extracellular space] ⇌ Lactose [periplasm]
   Genes: KPN_00282 or KPN_02636 or KPN_02430 or KPN_00956 or KPN_01445

148. L-leucine transport via diffusion (extracellular to periplasm)
   L-Leucine [extracellular space] ⇌ L-Leucine [periplasm]
   Genes: KPN_00282 or KPN_02636 or KPN_02430 or KPN_00956 or KPN_01445

149. L-lysine transport via diffusion (extracellular to periplasm)
   L-Lysine [extracellular space] ⇌ L-Lysine [periplasm]
   Genes: KPN_00282 or KPN_02636 or KPN_02430 or KPN_00956 or KPN_01445

150. L-Lyxose transport via diffusion (extracellular to periplasm)
   L-Lyxose [extracellular space] ⇌ L-Lyxose [periplasm]
   Genes: KPN_00282 or KPN_02636 or KPN_02430 or KPN_00956 or KPN_01445

151. L-lactate transport via diffusion (extracellular to periplasm)
   L-Lactate [extracellular space] ⇌ L-Lactate [periplasm]
   Genes: KPN_00282 or KPN_02636 or KPN_02430 or KPN_00956 or KPN_01445

152. D-Malate transport via diffusion (extracellular to periplasm)
   D-Malate [extracellular space] → D-Malate [periplasm]
   Genes: KPN_00282 or KPN_02636 or KPN_02430 or KPN_00956 or KPN_01445

153. Malate transport via diffusion (extracellular to periplasm)
   L-Malate [extracellular space] ⇌ L-Malate [periplasm]
   Genes: KPN_00282 or KPN_02636 or KPN_02430 or KPN_00956 or KPN_01445

154. Mannose 6-phosphate transport via diffusion (extracellular to periplasm)
   D-Mannose 6-phosphate [extracellular space] ⇌ D-Mannose 6-phosphate [periplasm]
   Genes: KPN_00282 or KPN_02636 or KPN_02430 or KPN_00956 or KPN_01445

155. 2-O-alpha-mannosyl-D-glycerate transport via diffusion (extracellular to periplasm)
   2(alpha-D-Mannosyl)-D-glycerate [extracellular space] ⇌ 2(alpha-D-Mannosyl)-D-glycerate [periplasm]
   Genes: KPN_00282 or KPN_02636 or KPN_02430 or KPN_00956 or KPN_01445

156. D-mannose transport via diffusion (extracellular to periplasm)
   D-Mannose [extracellular space] ⇌ D-Mannose [periplasm]
   Genes: KPN_00282 or KPN_02636 or KPN_02430 or KPN_00956 or KPN_01445

157. melibiose transport via diffusion (extracellular to periplasm)
   Melibiose [extracellular space] ⇌ Melibiose [periplasm]
   Genes: KPN_00282 or KPN_02636 or KPN_02430 or KPN_00956 or KPN_01445

158. D-methionine transport via diffusion (extracellular to periplasm)
   D-Methionine [extracellular space] ⇌ D-Methionine [periplasm]
   Genes: KPN_00282 or KPN_02636 or KPN_02430 or KPN_00956 or KPN_01445

159. L-methionine S-oxide diffusion (extracellular)
   L-Methionine Sulfoxide [extracellular space] ⇌ L-Methionine Sulfoxide [periplasm]
   Genes: KPN_00282 or KPN_02636 or KPN_02430 or KPN_00956 or KPN_01445

160. L-methionine R-oxide diffusion (extracellular)
   L-methionine-R-sulfoxide [extracellular space] ⇌ L-methionine-R-sulfoxide [periplasm]
   Genes: KPN_00282 or KPN_02636 or KPN_02430 or KPN_00956 or KPN_01445

161. L-methionine transport via diffusion (extracellular to periplasm)
   L-Methionine [extracellular space] ⇌ L-Methionine [periplasm]
   Genes: KPN_00282 or KPN_02636 or KPN_02430 or KPN_00956 or KPN_01445

162. magnesium (Mg+2) transport via diffusion (extracellular to periplasm)
   magnesium [extracellular space] ⇌ magnesium [periplasm]
   Genes: KPN_00282 or KPN_02636 or KPN_02430 or KPN_00956 or KPN_01445

163. S-methyl-L-methionine transport via diffusion (extracellular to periplasm)
   S-Methyl-L-methionine [extracellular space] ⇌ S-Methyl-L-methionine [periplasm]
   Genes: KPN_00282 or KPN_02636 or KPN_02430 or KPN_00956 or KPN_01445

164. mannitol transport via diffusion (extracellular to periplasm)
   D-Mannitol [extracellular space] ⇌ D-Mannitol [periplasm]
   Genes: KPN_00282 or KPN_02636 or KPN_02430 or KPN_00956 or KPN_01445

165. Manganese (Mn+2) transport via diffusion (extracellular to periplasm)
   Mn2+ [extracellular space] ⇌ Mn2+ [periplasm]
   Genes: KPN_00282 or KPN_02636 or KPN_02430 or KPN_00956 or KPN_01445

166. molybdate transport via diffusion (extracellular to periplasm)
   Molybdate [extracellular space] ⇌ Molybdate [periplasm]
   Genes: KPN_00282 or KPN_02636 or KPN_02430 or KPN_00956 or KPN_01445

167. methanesulfonate transport via diffusion (extracellular to periplasm)
   methanesulfonate [extracellular space] ⇌ methanesulfonate [periplasm]
   Genes: KPN_00282 or KPN_02636 or KPN_02430 or KPN_00956 or KPN_01445

168. nitrious oxide transport via diffusion (extracellular to periplasm)
   Nitrous oxide [extracellular space] ⇌ Nitrous oxide [periplasm]
   Genes: KPN_00282 or KPN_02636 or KPN_02430 or KPN_00956 or KPN_01445

169. Nicotinic acid transport via diffusion (extracellular to periplasm)
   Nicotinate [extracellular space] ⇌ Nicotinate [periplasm]
   Genes: KPN_00282 or KPN_02636 or KPN_02430 or KPN_00956 or KPN_01445

170. sodium transport via diffusion (extracellular to periplasm)
   Sodium [extracellular space] ⇌ Sodium [periplasm]
   Genes: KPN_00282 or KPN_02636 or KPN_02430 or KPN_00956 or KPN_01445

171. ammonia transport via diffusion (extracellular to periplasm)
   Ammonium [extracellular space] ⇌ Ammonium [periplasm]
   Genes: KPN_00282 or KPN_02636 or KPN_02430 or KPN_00956 or KPN_01445 or KPN_SPONT

172. nickel transport via diffusion (extracellular to periplasm)
   nickel [extracellular space] ⇌ nickel [periplasm]
   Genes: KPN_00282 or KPN_02636 or KPN_02430 or KPN_00956 or KPN_01445

173. NMN transport via diffusion (extracellular to periplasm)
   NMN [extracellular space] ⇌ NMN [periplasm]
   Genes: KPN_00282 or KPN_02636 or KPN_02430 or KPN_00956 or KPN_01445

174. nitrite transport via diffusion (extracellular to periplasm)
   Nitrite [extracellular space] → Nitrite [periplasm]
   Genes: KPN_00282 or KPN_02636 or KPN_02430 or KPN_00956 or KPN_01445

175. nitrate transport via diffusion (extracellular to periplasm)
   Nitrate [extracellular space] → Nitrate [periplasm]
   Genes: KPN_00282 or KPN_02636 or KPN_02430 or KPN_00956 or KPN_01445

176. nitric oxide transport via diffusion (extracellular to periplasm)
   Nitric oxide [extracellular space] ⇌ Nitric oxide [periplasm]
   Genes: KPN_00282 or KPN_02636 or KPN_02430 or KPN_00956 or KPN_01445

177. superoxide anion transport via diffusion (extracellular to periplasm)
   Superoxide anion [extracellular space] ⇌ Superoxide anion [periplasm]
   Genes: KPN_00282 or KPN_02636 or KPN_02430 or KPN_00956 or KPN_01445

178. oxygen transport via diffusion (extracellular to periplasm)
   O2 [extracellular space] ⇌ O2 [periplasm]
   Genes: KPN_00282 or KPN_02636 or KPN_02430 or KPN_00956 or KPN_01445

179. Octanoate transport via diffusion (extracellular to periplasm)
   octanoate (n-C8:0) [extracellular space] ⇌ octanoate (n-C8:0) [periplasm]
   Genes: KPN_00282 or KPN_02636 or KPN_02430 or KPN_00956 or KPN_01445

180. ornithine transport via diffusion (extracellular to periplasm)
   Ornithine [extracellular space] ⇌ Ornithine [periplasm]
   Genes: KPN_00282 or KPN_02636 or KPN_02430 or KPN_00956 or KPN_01445

181. Orotate transport via diffusion (extracellular to periplasm)
   Orotate [extracellular space] ⇌ Orotate [periplasm]
   Genes: KPN_00282 or KPN_02636 or KPN_02430 or KPN_00956 or KPN_01445

182. phenethylacetaldehyde transport via diffusion (extracellular to periplasm)
   Phenylacetaldehyde [extracellular space] ⇌ Phenylacetaldehyde [periplasm]
   Genes: KPN_00282 or KPN_02636 or KPN_02430 or KPN_00956 or KPN_01445

183. phenethylamine transport via diffusion (extracellular to periplasm)
   Phenethylamine [extracellular space] → Phenethylamine [periplasm]
   Genes: KPN_00282 or KPN_02636 or KPN_02430 or KPN_00956 or KPN_01445

184. L-phenylalanine transport via diffusion (extracellular to periplasm)
   L-Phenylalanine [extracellular space] ⇌ L-Phenylalanine [periplasm]
   Genes: KPN_00282 or KPN_02636 or KPN_02430 or KPN_00956 or KPN_01445

185. phosphate transport via diffusion (extracellular to periplasm)
   hydrogenphosphate [extracellular space] ⇌ hydrogenphosphate [periplasm]
   Genes: KPN_00282 or KPN_02636 or KPN_02430 or KPN_00956 or KPN_01445

186. Pantothenate transport via diffusion (extracellular to periplasm)
   (R)-Pantothenate [extracellular space] ⇌ (R)-Pantothenate [periplasm]
   Genes: KPN_00282 or KPN_02636 or KPN_02430 or KPN_00956 or KPN_01445

187. propanal transport via diffusion (extracellular to periplasm)
   Propanal [extracellular space] ⇌ Propanal [periplasm]
   Genes: KPN_00282 or KPN_02636 or KPN_02430 or KPN_00956 or KPN_01445

188. propionate transport via diffusion
   Propionate (n-C3:0) [extracellular space] ⇌ Propionate (n-C3:0) [periplasm]
   Genes: KPN_00282 or KPN_02636 or KPN_02430 or KPN_00956 or KPN_01445

189. 3-phenylpropionate transport via diffusion (extracellular to periplasm)
   Phenylpropanoate [extracellular space] ⇌ Phenylpropanoate [periplasm]
   Genes: KPN_00282 or KPN_02636 or KPN_02430 or KPN_00956 or KPN_01445

190. Phosphonate transport via diffusion (extracellular to periplasm)
   Phosphonate [extracellular space] ⇌ Phosphonate [periplasm]
   Genes: KPN_00282 or KPN_02636 or KPN_02430 or KPN_00956 or KPN_01445

191. L-Prolinylglycine transport via diffusion (extracellular to periplasm)
   L-Prolinylglycine [extracellular space] ⇌ L-Prolinylglycine [periplasm]
   Genes: KPN_00282 or KPN_02636 or KPN_02430 or KPN_00956 or KPN_01445

192. L-proline transport via diffusion (extracellular to periplasm)
   L-Proline [extracellular space] ⇌ L-Proline [periplasm]
   Genes: KPN_00282 or KPN_02636 or KPN_02430 or KPN_00956 or KPN_01445

193. psicoselysine transporter via diffusion (extracellular)
   psicoselysine [extracellular space] ⇌ psicoselysine [periplasm]
   Genes: KPN_00282 or KPN_02636 or KPN_02430 or KPN_00956 or KPN_01445

194. phospho-L-serine transport via diffusion (extracellular to periplasm)
   O-Phospho-L-serine [extracellular space] ⇌ O-Phospho-L-serine [periplasm]
   Genes: KPN_00282 or KPN_02636 or KPN_02430 or KPN_00956 or KPN_01445

195. putrescine transport via diffusion (extracellular to periplasm)
   Putrescine [extracellular space] ⇌ Putrescine [periplasm]
   Genes: KPN_00282 or KPN_02636 or KPN_02430 or KPN_00956 or KPN_01445

196. pyruvate transport via diffusion (extracellular to periplasm)
   pyruvate [extracellular space] ⇌ pyruvate [periplasm]
   Genes: KPN_00282 or KPN_02636 or KPN_02430 or KPN_00956 or KPN_01445

197. Ribose 5-phosphate transport via diffusion (extracellular to periplasm)
   alpha-D-Ribose 5-phosphate [extracellular space] ⇌ alpha-D-Ribose 5-phosphate [periplasm]
   Genes: KPN_00282 or KPN_02636 or KPN_02430 or KPN_00956 or KPN_01445

198. ribose transport via diffusion (extracellular to periplasm)
   D-Ribose [extracellular space] ⇌ D-Ribose [periplasm]
   Genes: KPN_00282 or KPN_02636 or KPN_02430 or KPN_00956 or KPN_01445

199. L-rhamnose transport via diffusion (extracellular to periplasm)
   L-Rhamnose [extracellular space] ⇌ L-Rhamnose [periplasm]
   Genes: KPN_00282 or KPN_02636 or KPN_02430 or KPN_00956 or KPN_01445

200. D-sorbitol transport via diffusion (extracellular to periplasm)
   D-Sorbitol [extracellular space] ⇌ D-Sorbitol [periplasm]
   Genes: KPN_00282 or KPN_02636 or KPN_02430 or KPN_00956 or KPN_01445

201. L-serine transport via diffusion (extracellular to periplasm)
   L-Serine [extracellular space] ⇌ L-Serine [periplasm]
   Genes: KPN_00282 or KPN_02636 or KPN_02430 or KPN_00956 or KPN_01445

202. shikimate transport via diffusion (extracellular to periplasm)
   Shikimate [extracellular space] ⇌ Shikimate [periplasm]
   Genes: KPN_00282 or KPN_02636 or KPN_02430 or KPN_00956 or KPN_01445

203. SO2 transport via diffusion (extracellular to periplasm)
   sulfur dioxide [extracellular space] ⇌ sulfur dioxide [periplasm]
   Genes: KPN_00282 or KPN_02636 or KPN_02430 or KPN_00956 or KPN_01445

204. sulfite transport via diffusion (extracellular to periplasm)
   Sulfite [extracellular space] ⇌ Sulfite [periplasm]
   Genes: KPN_00282 or KPN_02636 or KPN_02430 or KPN_00956 or KPN_01445

205. sulfate transport via diffusion (extracellular to periplasm)
   Sulfate [extracellular space] ⇌ Sulfate [periplasm]
   Genes: KPN_00282 or KPN_02636 or KPN_02430 or KPN_00956 or KPN_01445

206. spermidine transport via diffusion (extracellular to periplasm)
   Spermidine [extracellular space] ⇌ Spermidine [periplasm]
   Genes: KPN_00282 or KPN_02636 or KPN_02430 or KPN_00956 or KPN_01445

207. succinate transport via diffusion (extracellular to periplasm)
   Succinate [extracellular space] → Succinate [periplasm]
   Genes: KPN_00282 or KPN_02636 or KPN_02430 or KPN_00956 or KPN_01445

208. sulfoaceate transport via diffusion (extracellular to periplasm)
   sulfoacetate [extracellular space] ⇌ sulfoacetate [periplasm]
   Genes: KPN_00282 or KPN_02636 or KPN_02430 or KPN_00956 or KPN_01445

209. Tartrate transport via diffusion (extracellular to periplasm)
   L-tartrate [extracellular space] → L-tartrate [periplasm]
   Genes: KPN_00282 or KPN_02636 or KPN_02430 or KPN_00956 or KPN_01445

210. taurine transport via diffusion (extracellular to periplasm)
   Taurine [extracellular space] ⇌ Taurine [periplasm]
   Genes: KPN_00282 or KPN_02636 or KPN_02430 or KPN_00956 or KPN_01445

211. Thiocyanate transport via diffusion (extracellular to periplasm)
   Thiocyanate [extracellular space] ⇌ Thiocyanate [periplasm]
   Genes: KPN_00282 or KPN_02636 or KPN_02430 or KPN_00956 or KPN_01445

212. thymidine transport via diffusion (extracellular to periplasm)
   Thymidine [extracellular space] ⇌ Thymidine [periplasm]
   Genes: KPN_00282 or KPN_02636 or KPN_02430 or KPN_00956 or KPN_01445

213. Thiamine transport via diffusion (extracellular to periplasm)
   Thiamin [extracellular space] ⇌ Thiamin [periplasm]
   Genes: KPN_00282 or KPN_02636 or KPN_02430 or KPN_00956 or KPN_01445

214. phospho-L-threonine transport via diffusion (extracellular to periplasm)
   L-Threonine O-3-phosphate [extracellular space] ⇌ L-Threonine O-3-phosphate [periplasm]
   Genes: KPN_00282 or KPN_02636 or KPN_02430 or KPN_00956 or KPN_01445

215. L-threonine transport via diffusion (extracellular to periplasm)
   L-Threonine [extracellular space] → L-Threonine [periplasm]
   Genes: KPN_00282 or KPN_02636 or KPN_02430 or KPN_00956 or KPN_01445

216. thymine transport via diffusion (extracellular to periplasm)
   Thymine [extracellular space] ⇌ Thymine [periplasm]
   Genes: KPN_00282 or KPN_02636 or KPN_02430 or KPN_00956 or KPN_01445

217. Trimethylamine N-oxide transport via diffusion (extracellular to periplasm)
   Trimethylamine N-oxide [extracellular space] ⇌ Trimethylamine N-oxide [periplasm]
   Genes: KPN_00282 or KPN_02636 or KPN_02430 or KPN_00956 or KPN_01445

218. Trimethylamine transport via diffusion (extracellular to periplasm)
   trimethylamine [extracellular space] ⇌ trimethylamine [periplasm]
   Genes: KPN_00282 or KPN_02636 or KPN_02430 or KPN_00956 or KPN_01445

219. trehalose transport via diffusion (extracellular to periplasm)
   Trehalose [extracellular space] ⇌ Trehalose [periplasm]
   Genes: KPN_00282 or KPN_02636 or KPN_02430 or KPN_00956 or KPN_01445

220. L-tryptophan transport via diffusion (extracellular to periplasm)
   L-Tryptophan [extracellular space] ⇌ L-Tryptophan [periplasm]
   Genes: KPN_00282 or KPN_02636 or KPN_02430 or KPN_00956 or KPN_01445

221. thiosulfate transport via diffusion (extracellular to periplasm)
   Thiosulfate [extracellular space] ⇌ Thiosulfate [periplasm]
   Genes: KPN_00282 or KPN_02636 or KPN_02430 or KPN_00956 or KPN_01445

222. tungstate transport via diffusion (extracellular to periplasm)
   tungstate [extracellular space] ⇌ tungstate [periplasm]
   Genes: KPN_00282 or KPN_02636 or KPN_02430 or KPN_00956 or KPN_01445

223. tyramine transport via diffusion (extracellular to periplasm)
   Tyramine [extracellular space] ⇌ Tyramine [periplasm]
   Genes: KPN_00282 or KPN_02636 or KPN_02430 or KPN_00956 or KPN_01445

224. phopho-L-tyrosine transport via diffusion (extracellular to periplasm)
   Phosphotyrosine [extracellular space] ⇌ Phosphotyrosine [periplasm]
   Genes: KPN_00282 or KPN_02636 or KPN_02430 or KPN_00956 or KPN_01445

225. L-tyrosine transport via diffusion (extracellular to periplasm)
   L-Tyrosine [extracellular space] ⇌ L-Tyrosine [periplasm]
   Genes: KPN_00282 or KPN_02636 or KPN_02430 or KPN_00956 or KPN_01445

226. UDP-N-acetyl-D-glucosamine transport via diffusion (extracellular to periplasm)
   UDP-N-acetyl-D-glucosamine [extracellular space] ⇌ UDP-N-acetyl-D-glucosamine [periplasm]
   Genes: KPN_00282 or KPN_02636 or KPN_02430 or KPN_00956 or KPN_01445

227. UDP-N-acetyl-D-galactosamine transport via diffusion (extracellular to periplasm)
   UDP-N-acetyl-D-galactosamine [extracellular space] ⇌ UDP-N-acetyl-D-galactosamine [periplasm]
   Genes: KPN_00282 or KPN_02636 or KPN_02430 or KPN_00956 or KPN_01445

228. UDPgalactose transport via diffusion (extracellular to periplasm)
   UDPgalactose [extracellular space] ⇌ UDPgalactose [periplasm]
   Genes: KPN_00282 or KPN_02636 or KPN_02430 or KPN_00956 or KPN_01445

229. UDP-D-glucuronate transport via diffusion (extracellular to periplasm)
   UDP-D-glucuronate [extracellular space] ⇌ UDP-D-glucuronate [periplasm]
   Genes: KPN_00282 or KPN_02636 or KPN_02430 or KPN_00956 or KPN_01445

230. UDPglucose transport via diffusion (extracellular to periplasm)
   UDPglucose [extracellular space] ⇌ UDPglucose [periplasm]
   Genes: KPN_00282 or KPN_02636 or KPN_02430 or KPN_00956 or KPN_01445

231. UMP transport via diffusion (extracellular to periplasm)
   UMP [extracellular space] ⇌ UMP [periplasm]
   Genes: KPN_00282 or KPN_02636 or KPN_02430 or KPN_00956 or KPN_01445

232. uracil transport via diffusion (extracellular to periplasm)
   Uracil [extracellular space] ⇌ Uracil [periplasm]
   Genes: KPN_00282 or KPN_02636 or KPN_02430 or KPN_00956 or KPN_01445

233. Urea transport via diffusion (extracellular to periplasm)
   Urea [extracellular space] ⇌ Urea [periplasm]
   Genes: KPN_00282 or KPN_02636 or KPN_02430 or KPN_00956 or KPN_01445

234. L-valine transport via diffusion (extracellular to periplasm)
   L-Valine [extracellular space] ⇌ L-Valine [periplasm]
   Genes: KPN_00282 or KPN_02636 or KPN_02430 or KPN_00956 or KPN_01445

235. xanthine transport via diffusion (extracellular to periplasm)
   Xanthine [extracellular space] ⇌ Xanthine [periplasm]
   Genes: KPN_00282 or KPN_02636 or KPN_02430 or KPN_00956 or KPN_01445

236. XMP transport via diffusion (extracellular to periplasm)
   Xanthosine 5'-phosphate [extracellular space] ⇌ Xanthosine 5'-phosphate [periplasm]
   Genes: KPN_00282 or KPN_02636 or KPN_02430 or KPN_00956 or KPN_01445

237. xanthosine transport via diffusion (extracellular to periplasm)
   Xanthosine [extracellular space] ⇌ Xanthosine [periplasm]
   Genes: KPN_00282 or KPN_02636 or KPN_02430 or KPN_00956 or KPN_01445

238. L-xylulose transport via diffusion (extracellular to periplasm)
   L-Xylulose [extracellular space] ⇌ L-Xylulose [periplasm]
   Genes: KPN_00282 or KPN_02636 or KPN_02430 or KPN_00956 or KPN_01445

239. D-xylose transport via diffusion (extracellular to periplasm)
   D-Xylose [extracellular space] ⇌ D-Xylose [periplasm]
   Genes: KPN_00282 or KPN_02636 or KPN_02430 or KPN_00956 or KPN_01445

240. zinc (Zn+2) transport via diffusion (extracellular to periplasm)
   Zinc [extracellular space] ⇌ Zinc [periplasm]
   Genes: KPN_00282 or KPN_02636 or KPN_02430 or KPN_00956 or KPN_01445

Subsystem: Transport, Outer Membrane Porin